Sulfur metabolism - Burkholderia cepacia GG4
KEGG pathway bct00920
Organism: Burkholderia cepacia GG4 (Prokaryotes > Bacteria > Betaproteobacteria > Burkholderia)
Derived from the reference map by orthology, which does not show that the pathway is active here.
Class: Metabolism > Energy metabolism

Assimilatory sulfate reduction, sulfate => H2S (module M00176, complete in this genome):
1) Sulfate <=> Adenylyl sulfate. ATP + Sulfate <=> Diphosphate + Adenylyl sulfate (R00529, EC 2.7.7.4). Catalysed by bifunctional enzyme CysN/CysC: GEM_1235; sulfate adenylyltransferase subunit 1: GEM_0957; sulfate adenylyltransferase subunit 2: GEM_0956, GEM_1236.
2) Adenylyl sulfate => 3'-Phosphoadenylyl sulfate. ATP + Adenylyl sulfate <=> ADP + 3'-Phosphoadenylyl sulfate (R00509, EC 2.7.1.25). Catalysed by bifunctional enzyme CysN/CysC: GEM_1235.
3) 3'-Phosphoadenylyl sulfate => Sulfite. Thioredoxin + 3'-Phosphoadenylyl sulfate <=> Thioredoxin disulfide + Sulfite + Adenosine 3',5'-bisphosphate (R02021, EC 1.8.4.8). Catalysed by phosphoadenosine phosphosulfate reductase: GEM_0955.
4) Sulfite <=> Hydrogen sulfide. Hydrogen sulfide + 3 NADP+ + 3 H2O <=> Sulfite + 3 NADPH + 3 H+ (R00858, EC 1.8.1.2). Catalysed by sulfite reductase (NADPH) flavoprotein alpha-component: GEM_3954; sulfite reductase (NADPH) hemoprotein beta-component: GEM_0953, GEM_3972.

Cysteine biosynthesis, serine => cysteine (module M00021, complete in this genome):
1) L-Serine => O-Acetyl-L-serine. L-Serine + Acetyl-CoA <=> O-Acetyl-L-serine + CoA (R00586, EC 2.3.1.30). Catalysed by serine O-acetyltransferase: GEM_1346, GEM_5198, GEM_5533.
2) O-Acetyl-L-serine + Hydrogen sulfide => L-Cysteine. O-Acetyl-L-serine + Hydrogen sulfide <=> L-Cysteine + Acetate (R00897, EC 2.5.1.47). Catalysed by cysteine synthase: GEM_1695.

Dimethylsulfoniopropionate (DMSP) degradation, demethylation pathway, DMSP => methanethiol (module M00990, partly present):
1) S,S-Dimethyl-beta-propiothetin => 3-(Methylthio)propanoate. Reaction R10333. No gene is listed for this step.
2) 3-(Methylthio)propanoate => 3-(Methylthio)propanoyl-CoA. ATP + 3-(Methylthio)propanoate + CoA <=> AMP + Diphosphate + 3-(Methylthio)propanoyl-CoA (R10820, EC 6.2.1.44). Catalysed by 3-(methylthio)propionyl---CoA ligase: GEM_1520, GEM_3420, GEM_4329.
3) 3-(Methylthio)propanoyl-CoA => 3-(Methylthio)acryloyl-CoA. 3-(Methylthio)propanoyl-CoA + Acceptor <=> 3-(Methylthio)acryloyl-CoA + Reduced acceptor (R11130, EC 1.3.99.41). Catalysed by 3-(methylsulfanyl)propanoyl-CoA dehydrogenase: GEM_0720.
4) 3-(Methylthio)acryloyl-CoA => Methanethiol + Acetaldehyde. Reaction R10936. No gene is listed for this step.

Further reactions:
- Thiosulfate => Tetrathionate. 2 Thiosulfate + 2 Ferricytochrome c <=> Tetrathionate + 2 Ferrocytochrome c (R00029, EC 1.8.2.2). Catalysed by thiosulfate dehydrogenase: GEM_3234.
- Thiosulfate => Sulfate. Thiosulfate + 5 H2O + 8 Ferricytochrome c <=> 2 Sulfate + 8 Ferrocytochrome c + 10 H+ (R10151). Catalysed by sulfane dehydrogenase subunit SoxC: GEM_4760; S-disulfanyl-L-cysteine oxidoreductase SoxD: GEM_4759.
- O-Succinyl-L-homoserine + Hydrogen sulfide => Succinate + L-Homocysteine. O-Succinyl-L-homoserine + Hydrogen sulfide <=> L-Homocysteine + Succinate (R01288, EC 2.5.1.-). Catalysed by O-succinylhomoserine sulfhydrylase: GEM_4795.
- Hydrogen sulfide => Polysulfide. n Hydrogen sulfide + n Quinone <=> Polysulfide + n Hydroquinone (R10152, EC 1.8.5.4). Catalysed by sulfide:quinone oxidoreductase: GEM_1667.
- Methanethiol => Hydrogen sulfide. Methanethiol + Oxygen + H2O <=> Hydrogen sulfide + Formaldehyde + Hydrogen peroxide (R01851, EC 1.8.3.4). Catalysed by methanethiol oxidase: GEM_0857.
- Thiosulfate => Sulfite. Thiosulfate + Cyanide ion <=> Sulfite + Thiocyanate (R01931, EC 2.8.1.1). Catalysed by thiosulfate/3-mercaptopyruvate sulfurtransferase: GEM_4875.
- L-Homoserine => O-Succinyl-L-homoserine. Succinyl-CoA + L-Homoserine <=> CoA + O-Succinyl-L-homoserine (R01777, EC 2.3.1.46). Catalysed by homoserine O-acetyltransferase/O-succinyltransferase: GEM_0335.
- Alkanesulfonate => Sulfite. Alkanesulfonate + Reduced FMN + Oxygen <=> Aldehyde + FMN + Sulfite + H2O (R07210, EC 1.14.14.5). Catalysed by FMN reductase: GEM_3274; alkanesulfonate monooxygenase: GEM_1867, GEM_4164, GEM_4364.
- Methanesulfonic acid => Sulfite. Methanesulfonic acid + NADH + H+ + Oxygen <=> Formaldehyde + NAD+ + Sulfite + H2O (R09513, EC 1.14.13.111). Catalysed by toluene monooxygenase electron transfer component: GEM_5810; methanesulfonate monooxygenase subunit alpha: GEM_5812; methanesulfonate monooxygenase subunit beta: GEM_5811.
- Methanesulfonic acid => Sulfite. Methanesulfonic acid + Reduced FMN + Oxygen <=> FMN + Sulfite + H2O + Formaldehyde (R10206, EC 1.14.14.34, 1.14.14.5). Catalysed by FMN reductase: GEM_3274; alkanesulfonate monooxygenase: GEM_1867, GEM_4164, GEM_4364.

Other genes on the map:
- GEM_0494: sulfate ABC transporter, periplasmic sulfate-binding protein [K02048]
- GEM_1820: sulfate ABC transporter periplasmic sulfate-binding protein [K23163]
- GEM_1819: Sulfate transport system permease protein CysT [K02046]
- GEM_1818: sulfate ABC transporter permease [K02047]
- GEM_1817: sulfate ABC transporter, ATPase subunit [K02045; EC 7.3.2.3]
- GEM_0550: taurine ABC transporter, periplasmic binding protein [K15551]
- GEM_0552: Binding-protein-dependent transport systems inner membrane component [K15552]
- GEM_0551: ABC transporter-like protein [K10831; EC 7.6.2.7]
- GEM_0021: putative transport protein [K15553]
- GEM_1886: aliphatic sulfonates ABC transporter substrate-binding protein [K15553]
- GEM_3806: aliphatic sulfonate ABC transporter periplasmic ligand-binding protein [K15553]
- GEM_4163: ABC transporter [K15553]
- GEM_4366: NMT1/THI5-like domain-containing protein [K15553]
- GEM_4370: aliphatic sulfonates family ABC transporter, periplasmic ligand-binding protein [K15553]
- GEM_4600: nitrate/sulfonate/bicarbonate ABC transporter periplasmic ligand-binding protein [K15553]
- GEM_4616: nitrate/sulfonate/bicarbonate ABC transporter periplasmic ligand-binding protein [K15553]
- GEM_4624: aliphatic sulfonates family ABC transporter, periplasmic ligand-binding protein [K15553]
- GEM_5152: ABC-type nitrate/sulfonate/bicarbonate transport system, periplasmic component [K15553]
- GEM_0019: binding-protein-dependent transport system inner membrane protein [K15554]
- GEM_1866: binding-protein-dependent transport system inner membrane protein [K15554]
- GEM_4367: binding-protein-dependent transport systems inner membrane component [K15554]
- GEM_4617: binding-protein-dependent transport system inner membrane protein [K15554]
- GEM_4618: nitrate/sulfonate/bicarbonate ABC transporter inner membrane protein [K15554]
- GEM_0020: nitrate/sulfonate/bicarbonate ABC transporter ATPase [K15555; EC 7.6.2.14]
- GEM_1865: ABC transporter-like protein [K15555; EC 7.6.2.14]
- GEM_4368: ABC transporter-like protein [K15555; EC 7.6.2.14]
- GEM_4619: nitrate/sulfonate/bicarbonate ABC transporter ATPase [K15555; EC 7.6.2.14]

Modules complete in this genome:
- Cysteine biosynthesis, serine => cysteine (M00021)
- Assimilatory sulfate reduction, sulfate => H2S (M00176)
